Squalene and cholesterol synthesis in Enterococcus faecalis B2867
Subsystem of AGORA2 Enterococcus faecalis B2867, a genome-scale metabolic model of Enterococcus faecalis B2867, version 2.01. It holds 5 reactions and 5 genes.

- CoA + H+ + Hydroxymethylglutaryl-CoA ⇌ Acetoacetyl-CoA + Acetyl-CoA + H2O in the cytosol. Hydroxymethylglutaryl CoA synthase (EC 2.3.3.10), encoded by SOS_RS08700.
- ATP + (R)-mevalonate → (R)-5-phosphonatomevalonate(3-) + ADP + H+ in the cytosol. Mevalonate Kinase (ATP) Cytosol, encoded by SOS_RS06375.
- (R)-5-phosphonatomevalonate(3-) + ATP → (R)-5-Diphosphomevalonate + ADP in the cytosol. Phosphomevalonate Kinase, Cytosol, encoded by SOS_RS06365.
- (R)-5-Diphosphomevalonate + ATP → ADP + CO2 + Isopentenyl diphosphate + phosphate in the cytosol. Diphosphomevalonate Decarboxylase, Cytosol, encoded by SOS_RS06370.
- Isopentenyl diphosphate ⇌ Dimethylallyl diphosphate in the cytosol. Isopentenyl-Diphosphate D-Isomerase (EC 5.3.3.2), encoded by SOS_RS06360.